Benzoate degradation in Empedobacter brevis NBRC 14943 = ATCC 43319
Subsystem of 1218108.3 (emmamglass/ProbioticsAndWomensHealth), a genome-scale metabolic model of Empedobacter brevis NBRC 14943 = ATCC 43319. It holds 6 reactions and 13 genes.
The model file names no subsystems; reactions are grouped by the subsystem or pathway that their identifiers have in BiGG, VMH, KEGG or MetaCyc, so a group may be only a fragment of its pathway.
Identifiers like ebv:F0358_13545 are KEGG genes, often of other species, which seem to stand in for this genome's matching genes.

- NADPH + H+ + Acetoacetyl-CoA <-> NADP + (S)-3-Hydroxybutyryl-CoA in the cytosol. (S)-3-Hydroxybutanoyl-CoA:NADP+ oxidoreductase (EC 1.1.1.157), encoded by ebv:F0358_13545 or ebv:F0358_06990.
- 3-oxoadipate-enol-lactone + H2O <-> 3-Oxoadipate + H+ in the cytosol. 4-Carboxymethylbut-3-en-4-olide enol-lactonohydrolase (EC 3.1.1.24), encoded by pdr:H681_16870 or gom:D7316_03600 or fpl:Ferp_0905 or ppse:BN5_3061 or oci:FEZ18_07440 or pmy:Pmen_1295.
- 4-Carboxy-4-hydroxy-2-oxoadipate <-> 4-Oxalomesaconate + H2O in the cytosol. 2-Hydroxy-4-oxobutane-1,2,4-tricarboxylate 2,3-hydro-lyase (EC 4.2.1.83), encoded by sacs:SUSAZ_05460.
- Protocatechuate + O2 -> 3-Carboxy-cis,cis-muconate + 2 H+ in the cytosol. Protocatechuate:oxygen 3,4-oxidoreductase (decyclizing) (EC 1.13.11.3), encoded by ebv:F0358_13280.
- 3-Hydroxypimelyl-CoA + NAD <-> 3-Ketopimelyl-CoA + NADH + H+ in the cytosol. 3-hydroxypimeloyl-CoA:NAD+ oxidoreductase (EC 1.1.1.259), encoded by ebv:F0358_01185.
- 3-Ketopimelyl-CoA + CoA <-> Glutaryl-CoA + Acetyl-CoA in the cytosol. dicarboxylate 3oxoacyl-coa thiolase (c7:0) (EC 2.3.1.-), encoded by ebv:F0358_01175 or hyp:A0257_01560.